One subsystem of AGORA2 Staphylococcus aureus M0270, a genome-scale metabolic model of Staphylococcus aureus M0270, version 2.01: 22 reactions and 26 genes.

reaction | equation | compartment | EC | gene rule | PMID
aldehyde dehydrogenase (aminoacetaldehyde, nad[c]) | Aminoacetaldehyde + Water + Nicotinamide adenine dinucleotide <=> Glycine + 2 proton + Nicotinamide adenine dinucleotide - reduced | cytosol | 1.2.1.3 | B957_RS17665 or B957_RS09610 | -
acetoin dehydrogenase | (R)-Acetoin + Nicotinamide adenine dinucleotide => Diacetyl + proton + Nicotinamide adenine dinucleotide - reduced | cytosol | 1.1.1.5 | B957_RS07445 | -
2-Oxogluterate synthase | Carbon dioxide + Nicotinamide adenine dinucleotide - reduced + Succinyl-CoA => 2-Oxoglutarate + Coenzyme A + Nicotinamide adenine dinucleotide | cytosol | 1.2.4.2, 1.8.1.4, 2.3.1.61 | B957_RS14765 or B957_RS14760 | -
alcohol dehydrogenase (glycerol) | D-Glyceraldehyde + proton + Nicotinamide adenine dinucleotide - reduced <=> Glycerol + Nicotinamide adenine dinucleotide | cytosol | 1.1.1.1 | B957_RS07555 or B957_RS10435 | -
Dihydroxyacetone phosphotransferase | glycerone + Phosphoenolpyruvate => Dihydroxyacetone phosphate + Pyruvate | cytosol | 2.7.1.121 | B957_RS10660 or B957_RS10660 or B957_RS10655 or B957_RS10650 | -
D-Lactate Dehydrogenase | D-lactate + Nicotinamide adenine dinucleotide <=> proton + Nicotinamide adenine dinucleotide - reduced + Pyruvate | cytosol | 1.1.1.28 | B957_RS05955 or B957_RS06135 | -
pyruvate formate lyase | Coenzyme A + Pyruvate => Acetyl-CoA + Formate | cytosol | 2.3.1.54 | B957_RS07935 or B957_RS07940 | -
acetaldehyde dehydrogenase (acetylating) | Acetaldehyde + Coenzyme A + Nicotinamide adenine dinucleotide <=> Acetyl-CoA + proton + Nicotinamide adenine dinucleotide - reduced | cytosol | 1.2.1.10 | B957_RS07555 | -
Acetyl-CoA:carbon-dioxide ligase (ADP-forming) | Acetyl-CoA + Carboxybiotin-carboxyl-carrier protein => Holocarboxylase (biotin covalent bound to Lys residue of apoC) + Malonyl-CoA | cytosol | 6.4.1.2 | B957_RS16375 and B957_RS16380 | -
phosphotransacetylase | Acetyl-CoA + hydrogenphosphate <=> Acetyl phosphate + Coenzyme A | cytosol | 2.3.1.8 | B957_RS10350 | -
acetate kinase | Acetate + ATP <=> Acetyl phosphate + ADP | cytosol | 2.7.2.1 | B957_RS16430 | -
acylphosphatase (2) | Acetyl phosphate + Water => Acetate + proton + hydrogenphosphate | cytosol | 3.6.1.7 | B957_RS14720 | -
pyruvate oxidase | Water + Pyruvate + Ubiquinone-8 => Acetate + Carbon dioxide + Ubiquinol-8 | cytosol | 1.2.2.2 | B957_RS06035 or B957_RS06035 | -
pyruvate decarboxylase | proton + Pyruvate => Acetaldehyde + Carbon dioxide | cytosol | 4.1.1.1 | B957_RS07750 | -
Hydroxyacylglutathione Hydrolase | Water + (R)-S-lactoylglutathionate(1-) => Reduced glutathione + proton + D-lactate | cytosol | 3.1.2.6 | B957_RS15665 | -
D-Lactate dehydrogenase irreversible | 2 Ferricytochrome c + D-lactate => 2 Ferrocytochrome C + 2 proton + Pyruvate | cytosol | 1.1.2.4, 1.1.2.5 | B957_RS05955 or B957_RS06135 | -
D-lactate dehydrogenase | D-lactate + Ubiquinone-8 => Pyruvate + Ubiquinol-8 | cytosol | 1.1.2.4 | B957_RS05955 or B957_RS06135 | -
Lactaldehyde Dehydrogenase | Water + (S)-lactaldehyde + Nicotinamide adenine dinucleotide => 2 proton + L-lactate + Nicotinamide adenine dinucleotide - reduced | cytosol | 1.2.1.22 | B957_RS07650 | -
L-Lactate dehydrogenase, irreversible | 2 Ferricytochrome c + L-lactate => 2 Ferrocytochrome C + 2 proton + Pyruvate | cytosol | - | B957_RS08010 or B957_RS06345 | -
L-Lactate dehydrogenase (ubiquinone) | L-lactate + Ubiquinone-8 => Pyruvate + Ubiquinol-8 | cytosol | 1.1.2.3 | B957_RS06345 or B957_RS08010 | -
L-Lactate dehydrogenase (menaquinone) | L-lactate + Menaquinone 8 => Menaquinol 8 + Pyruvate | cytosol | 1.1.2.3 | B957_RS08010 or B957_RS06345 | -
Malic Enzyme (NADP) | L-malate + Nicotinamide adenine dinucleotide phosphate => Carbon dioxide + Nicotinamide adenine dinucleotide phosphate - reduced + Pyruvate | cytosol | 1.1.1.40 | B957_RS16385 | -

Subsystem: Pyruvate metabolism